Sialic Acid Metabolism in an organism or community that the file does not name
Subsystem of 2016_01_18_meoh_models (marichards/methanococcus), a genome-scale metabolic model of an organism or community that the file does not name. It holds 3 reactions and 3 genes.

1. D-Glucosamine 1-phosphate 1,6-phosphomutase (rxn01485[c0]), EC 5.4.2.10, 5.4.2.2
   D-Glucosamine1-phosphate <=> D-Glucosamine phosphate  (cytosol)
   Genes: mmp1077

2. UDP-N-acetyl-D-glucosamine 2-epimerase (rxn00292[c0]), EC 5.1.3.14
   H2O + UDP-N-acetylglucosamine => UDP + N-Acetyl-D-mannosamine  (cytosol)
   Genes: mmp0705 or mmp0357

3. UDP-N-acetyl-D-glucosamine 2-epimerase (rxn00297[c0]), EC 5.1.3.14
   UDP-N-acetylglucosamine <=> UDP-N-acetyl-D-mannosamine  (cytosol)
   Genes: mmp0705 or mmp0357

Genes: mmp1077, mmp0705, mmp0357